# Metabolic pathways - Silene latifolia (white campion) (part 7 of 7)
KEGG pathway slaf01100
Organism: Silene latifolia (white campion) (Eukaryotes > Plants > Eudicots > Pink family)
Genes are placed on KEGG's reference pathway by orthology. The organism may not use every step.
Only part of this genome's gene assignments is listed here.

Further reactions
  IDP <=> IMP. IDP + H2O <=> IMP + Orthophosphate (R00961, EC 3.6.1.5). Catalysed by apyrase: 141644149; apyrase: 141612004.
  ITP <=> IDP. ATP + IDP <=> ADP + ITP (R00722, EC 2.7.4.6). Catalysed by nucleoside-diphosphate kinase: 141619253, 141658466.
  Ethanol <=> Acetaldehyde. Ethanol + NAD+ <=> Acetaldehyde + NADH + H+ (R00754, EC 1.1.1.1). Catalysed by alcohol dehydrogenase: 141592688; S-(hydroxymethyl)glutathione dehydrogenase / alcohol dehydrogenase: 141586514, 141592047, 141594743, 141604199; alcohol dehydrogenase class-P: 141598804, 141605406.
  Dolichyl phosphate D-mannose <=> GDP-mannose + Dolichyl phosphate. GDP-mannose + Dolichyl phosphate <=> GDP + Dolichyl phosphate D-mannose (R01009, EC 2.4.1.83). Catalysed by dolichol phosphate-mannose biosynthesis regulatory protein: 141608091; dolichol-phosphate mannosyltransferase subunit 3: 141607329.
  ADP-ribose <=> D-Ribose 5-phosphate. ADP-ribose + H2O <=> AMP + D-Ribose 5-phosphate (R01054, EC 3.6.1.13). Catalysed by ADP-ribose/FAD diphosphatase: 141642200.
  L-Asparagine <=> 3-Cyano-L-alanine. L-Asparagine <=> 3-Cyano-L-alanine + H2O (R01267, EC 3.5.5.4, 4.2.1.65). Catalysed by beta-cyano-L-alanine hydratase/nitrilase: 141591633.
  Nicotinamide-beta-riboside <=> Nicotinamide. Nicotinamide-beta-riboside + H2O <=> Nicotinamide + D-Ribose (R01273, EC 3.2.2.3). Catalysed by uridine nucleosidase: 141586140, 141642138.
  2-Oxosuccinamate <=> Oxaloacetate. 2-Oxosuccinamate + H2O <=> Oxaloacetate + Ammonia (R00348, EC 3.5.1.3). Catalysed by omega-amidase: 141612062, 141643597.
  Acyl-[acyl-carrier protein] <=> trans-2,3-Dehydroacyl-[acyl-carrier protein]. Acyl-[acyl-carrier protein] + NADP+ <=> trans-2,3-Dehydroacyl-[acyl-carrier protein] + NADPH + H+ (R01404, EC 1.3.1.10). Catalysed by enoyl-[acyl-carrier protein] reductase I: 141657882.
  1,4-beta-D-Xylan <=> D-Xylose. D-Xylose + 1,4-beta-D-Xylan <=> 1,4-beta-D-Xylan + H2O (R01433, EC 3.2.1.37). Catalysed by xylan 1,4-beta-xylosidase: 141605677.
  D-Xylose <=> D-Xylulose (R01432, EC 5.3.1.5). Catalysed by xylose isomerase: 141592442.
  alpha-D-Xylose 1-phosphate <=> UDP-D-xylose. UTP + alpha-D-Xylose 1-phosphate <=> Diphosphate + UDP-D-xylose (R01471, EC 2.7.7.64). Catalysed by UDP-sugar pyrophosphorylase: 141605377.
  Pyridoxal <=> Pyridoxine. Pyridoxine + NADP+ <=> Pyridoxal + NADPH + H+ (R01708, EC 1.1.1.65). Catalysed by pyridoxine 4-dehydrogenase: 141606395.
  D-Glucosamine <=> D-Glucosamine 6-phosphate. ATP + D-Glucosamine <=> ADP + D-Glucosamine 6-phosphate (R01961, EC 2.7.1.1). Catalysed by hexokinase: 141657809.
  Imidazole-4-acetaldehyde <=> Imidazole-4-acetate. Imidazole-4-acetaldehyde + NAD+ + H2O <=> Imidazole-4-acetate + NADH + H+ (R04065, EC 1.2.1.3). Catalysed by aldehyde dehydrogenase (NAD+): 141598612, 141642845; aldehyde dehydrogenase family 7 member A1: 141613649.
  Arachidonate <=> Phosphatidylcholine. Phosphatidylcholine + H2O <=> 1-Acyl-sn-glycero-3-phosphocholine + Arachidonate (R01317, EC 3.1.1.4). Catalysed by secretory phospholipase A2: 141597226.
  Nicotinamide-beta-riboside <=> Nicotinamide D-ribonucleotide. Nicotinamide D-ribonucleotide + H2O <=> Nicotinamide-beta-riboside + Orthophosphate (R02323, EC 3.1.3.-). Catalysed by pyrimidine and pyridine-specific 5'-nucleotidase: 141607613.
  Nicotinamide D-ribonucleotide <=> NAD+. NAD+ + H2O <=> AMP + Nicotinamide D-ribonucleotide (R00103, EC 3.6.1.22). Catalysed by NAD+ diphosphatase: 141605987.
  Deoxyuridine <=> dUMP. ATP + Deoxyuridine <=> ADP + dUMP (R02099, EC 2.7.1.21). Catalysed by thymidine kinase: 141596572.
  Cinnamoyl-CoA <=> trans-Cinnamate. ATP + trans-Cinnamate + CoA <=> AMP + Diphosphate + Cinnamoyl-CoA (R02255, EC 6.2.1.12). Catalysed by 4-coumarate--CoA ligase: 141634074.
  (R)-S-Lactoylglutathione <=> Methylglyoxal. (R)-S-Lactoylglutathione <=> Glutathione + Methylglyoxal (R02530, EC 4.4.1.5). Catalysed by lactoylglutathione lyase: 141642777.
  Prostaglandin E2 <=> Prostaglandin H2. Prostaglandin H2 <=> Prostaglandin E2 (R02265, EC 5.3.99.3). Catalysed by microsomal prostaglandin-E synthase 2: 141586437, 141586572, 141604585.
  N-Trimethyl-2-aminoethylphosphonate <=> CMP-N-trimethyl-2-aminoethylphosphonate. CTP + N-Trimethyl-2-aminoethylphosphonate <=> Diphosphate + CMP-N-trimethyl-2-aminoethylphosphonate (R02590, EC 2.7.7.15). Catalysed by choline-phosphate cytidylyltransferase: 141618336, 141626959.
  beta-D-Fructose 2,6-bisphosphate <=> beta-D-Fructose 6-phosphate. beta-D-Fructose 2,6-bisphosphate + H2O <=> beta-D-Fructose 6-phosphate + Orthophosphate (R02731, EC 3.1.3.46). Catalysed by 6-phosphofructo-2-kinase / fructose-2,6-biphosphatase 3: 141637985.
  beta-D-Fructose 6-phosphate <=> alpha-D-Glucose 6-phosphate. alpha-D-Glucose 6-phosphate <=> beta-D-Fructose 6-phosphate (R02740, EC 5.3.1.9). Catalysed by glucose-6-phosphate isomerase: 141639344.
  3-Oxoacyl-[acyl-carrier protein] <=> (3R)-3-Hydroxyacyl-[acyl-carrier protein]. (3R)-3-Hydroxyacyl-[acyl-carrier protein] + NADP+ <=> 3-Oxoacyl-[acyl-carrier protein] + NADPH + H+ (R02767, EC 1.1.1.100). Catalysed by 3-oxoacyl-[acyl-carrier protein] reductase: 141602294, 141633194, 141642240.
  (3R)-3-Hydroxyacyl-[acyl-carrier protein] <=> trans-2,3-Dehydroacyl-[acyl-carrier protein]. (3R)-3-Hydroxyacyl-[acyl-carrier protein] <=> trans-2,3-Dehydroacyl-[acyl-carrier protein] + H2O (R10208, EC 4.2.1.59). Catalysed by 3-hydroxyacyl-[acyl-carrier-protein] dehydratase: 141599482.
  UDPMurNAc(oyl-L-Ala-D-gamma-Glu-L-Lys-D-Ala-D-Ala) <=> MurAc(oyl-L-Ala-D-gamma-Glu-L-Lys-D-Ala-D-Ala)-diphospho-undecaprenol. UDPMurNAc(oyl-L-Ala-D-gamma-Glu-L-Lys-D-Ala-D-Ala) + di-trans,poly-cis-Undecaprenyl phosphate <=> UMP + MurAc(oyl-L-Ala-D-gamma-Glu-L-Lys-D-Ala-D-Ala)-diphospho-undecaprenol (R05629, EC 2.7.8.13). Catalysed by phospho-N-acetylmuramoyl-pentapeptide-transferase: 141600375.
  MurAc(oyl-L-Ala-D-gamma-Glu-L-Lys-D-Ala-D-Ala)-diphospho-undecaprenol <=> Undecaprenyl-diphospho-N-acetylmuramoyl-(N-acetylglucosamine)-L-alanyl-gamma-D-glutamyl-L-lysyl-D-alanyl-D-alanine. MurAc(oyl-L-Ala-D-gamma-Glu-L-Lys-D-Ala-D-Ala)-diphospho-undecaprenol + UDP-N-acetyl-alpha-D-glucosamine <=> Undecaprenyl-diphospho-N-acetylmuramoyl-(N-acetylglucosamine)-L-alanyl-gamma-D-glutamyl-L-lysyl-D-alanyl-D-alanine + UDP (R05662, EC 2.4.1.227). Catalysed by UDP-N-acetylglucosamine--N-acetylmuramyl-(pentapeptide) pyrophosphoryl-undecaprenol N-acetylglucosamine transferase: 141652870.
  Pantetheine <=> Pantetheine 4'-phosphate. ATP + Pantetheine <=> ADP + Pantetheine 4'-phosphate (R02971, EC 2.7.1.33). Catalysed by type II pantothenate kinase: 141598631.
  Leukotriene B4 <=> Leukotriene A4. Leukotriene A4 + H2O <=> Leukotriene B4 (R03057, EC 3.3.2.6). Catalysed by leukotriene-A4 hydrolase: 141600015.
  Kaempferol <=> Dihydrokaempferol. Dihydrokaempferol + 2-Oxoglutarate + Oxygen <=> Kaempferol + Succinate + CO2 + H2O (R03126, EC 1.14.20.6). Catalysed by flavonol synthase: 141604858.
  4-Trimethylammoniobutanal <=> 4-Trimethylammoniobutanoate. 4-Trimethylammoniobutanal + NAD+ + H2O <=> 4-Trimethylammoniobutanoate + NADH + H+ (R03283, EC 1.2.1.3). Catalysed by aldehyde dehydrogenase (NAD+): 141598612, 141642845; aldehyde dehydrogenase family 7 member A1: 141613649.
  2-Hydroxyglutarate <=> 2-Oxoglutarate. 2-Hydroxyglutarate + FAD <=> 2-Oxoglutarate + FADH2 (R03534, EC 1.1.99.2). Catalysed by 2-hydroxyglutarate dehydrogenase: 141599923.
  Carbamate <=> Carbamoyl phosphate. ATP + Carbamate <=> ADP + Carbamoyl phosphate (R01395, EC 6.3.5.5). Catalysed by carbamoyl-phosphate synthase large subunit: 141605150; carbamoyl-phosphate synthase small subunit: 141606310.
  (9Z,11E)-(13S)-13-Hydroperoxyoctadeca-9,11-dienoic acid <=> Linoleate. Linoleate + Oxygen <=> (9Z,11E)-(13S)-13-Hydroperoxyoctadeca-9,11-dienoic acid (R03626, EC 1.13.11.12). Catalysed by lipoxygenase: 141591709, 141599322, 141599324, 141627321, 141647628.
  Linoleate <=> Phosphatidylcholine. Phosphatidylcholine + H2O <=> 1-Acyl-sn-glycero-3-phosphocholine + Linoleate (R07064, EC 3.1.1.4). Catalysed by secretory phospholipase A2: 141597226.
  Glutaminyl-tRNA <=> L-Glutamine. ATP + L-Glutamine + tRNA(Gln) <=> AMP + Diphosphate + Glutaminyl-tRNA (R03652, EC 6.1.1.18). Catalysed by glutaminyl-tRNA synthetase: 141643966.
  Aminoacetone <=> Methylglyoxal. Aminoacetone + H2O + Oxygen <=> Methylglyoxal + Ammonia + Hydrogen peroxide (R02529, EC 1.4.3.21). Catalysed by primary-amine oxidase: 141587334, 141642305, 141644303.
  Protein lysine <=> Protein N6-methyl-L-lysine. Protein lysine + S-Adenosyl-L-methionine <=> Protein N6-methyl-L-lysine + S-Adenosyl-L-homocysteine (R03875, EC 2.1.1.354, 2.1.1.356, 2.1.1.357, 2.1.1.368, 2.1.1.60). Catalysed by [histone H3]-lysine4/36 N-trimethyltransferase SMYD: 141604860; [histone H3]-lysine27 N-trimethyltransferase EZH2: 141652899; [histone H3]-lysine36 N-dimethyltransferase SETMAR: 141606973; calmodulin-lysine N-methyltransferase: 141643352; [histone H3]-lysine4 N-trimethyltransferase ATXR3: 141637970; [histone H3]-lysine9 N-dimethyltransferase: 141610277.
  Protein N6-methyl-L-lysine <=> Protein N6,N6-dimethyl-L-lysine. S-Adenosyl-L-methionine + Protein N6-methyl-L-lysine <=> S-Adenosyl-L-homocysteine + Protein N6,N6-dimethyl-L-lysine (R04866, EC 2.1.1.354, 2.1.1.356, 2.1.1.357, 2.1.1.368, 2.1.1.60). Catalysed by [histone H3]-lysine4/36 N-trimethyltransferase SMYD: 141604860; [histone H3]-lysine27 N-trimethyltransferase EZH2: 141652899; [histone H3]-lysine36 N-dimethyltransferase SETMAR: 141606973; calmodulin-lysine N-methyltransferase: 141643352; [histone H3]-lysine4 N-trimethyltransferase ATXR3: 141637970; [histone H3]-lysine9 N-dimethyltransferase: 141610277.
  Protein N6,N6-dimethyl-L-lysine <=> Protein N6,N6,N6-trimethyl-L-lysine. S-Adenosyl-L-methionine + Protein N6,N6-dimethyl-L-lysine <=> S-Adenosyl-L-homocysteine + Protein N6,N6,N6-trimethyl-L-lysine (R04867, EC 2.1.1.354, 2.1.1.356, 2.1.1.60). Catalysed by [histone H3]-lysine4/36 N-trimethyltransferase SMYD: 141604860; [histone H3]-lysine27 N-trimethyltransferase EZH2: 141652899; calmodulin-lysine N-methyltransferase: 141643352; [histone H3]-lysine4 N-trimethyltransferase ATXR3: 141637970.
  Glutaminyl-tRNA <=> L-Glutamyl-tRNA(Gln). Glutaminyl-tRNA + L-Glutamate + Orthophosphate + ADP <=> L-Glutamyl-tRNA(Gln) + L-Glutamine + ATP + H2O (R03905, EC 6.3.5.7). Catalysed by aspartyl-tRNA(Asn)/glutamyl-tRNA(Gln) amidotransferase subunit A: 141599824; aspartyl-tRNA(Asn)/glutamyl-tRNA(Gln) amidotransferase subunit B: 141642258; aspartyl-tRNA(Asn)/glutamyl-tRNA(Gln) amidotransferase subunit C: 141653464.
  CMP-2-aminoethylphosphonate <=> Diacylglyceryl-2-aminoethylphosphonate. CMP-2-aminoethylphosphonate + 1,2-Diacyl-sn-glycerol <=> CMP + Diacylglyceryl-2-aminoethylphosphonate (R04920, EC 2.7.8.1). Catalysed by ethanolaminephosphotransferase: 141607146.
  O-1-Alk-1-enyl-2-acyl-sn-glycero-3-phosphoethanolamine <=> 1-Alkenyl-2-acylglycerol. O-1-Alk-1-enyl-2-acyl-sn-glycero-3-phosphoethanolamine + H2O <=> 1-Alkenyl-2-acylglycerol + Ethanolamine phosphate (R07381, EC 3.1.4.3). Catalysed by phospholipase C: 141596494, 141602111, 141615663, 141619309.
  O-1-Alk-1-enyl-2-acyl-sn-glycero-3-phosphoethanolamine <=> 1-Alkenyl-2-acylglycerol. O-1-Alk-1-enyl-2-acyl-sn-glycero-3-phosphoethanolamine + CMP <=> 1-Alkenyl-2-acylglycerol + CDP-ethanolamine (R07384, EC 2.7.8.1). Catalysed by ethanolaminephosphotransferase: 141607146.
  O-1-Alk-1-enyl-2-acyl-sn-glycero-3-phosphoethanolamine <=> 2-Acyl-1-(1-alkenyl)-sn-glycero-3-phosphate. O-1-Alk-1-enyl-2-acyl-sn-glycero-3-phosphoethanolamine + H2O <=> 2-Acyl-1-(1-alkenyl)-sn-glycero-3-phosphate + Ethanolamine (R07385, EC 3.1.4.4). Catalysed by phospholipase D3/4: 141611668.
  Phosphatidylinositol-3,4,5-trisphosphate <=> 1-Phosphatidyl-D-myo-inositol 4,5-bisphosphate. Phosphatidylinositol-3,4,5-trisphosphate + H2O <=> 1-Phosphatidyl-D-myo-inositol 4,5-bisphosphate + Orthophosphate (R04513, EC 3.1.3.67). Catalysed by phosphatidylinositol-3,4,5-trisphosphate 3-phosphatase and dual-specificity protein phosphatase PTEN: 141611601.
  D-Galactosyl-N-acetyl-D-galactosaminyl-(N-acetylneuraminyl)-D-galactosyl-D-glucosylceramide <=> N-Acetyl-D-galactosaminyl-(N-acetylneuraminyl)-D-galactosyl-D-glucosylceramide. D-Galactosyl-N-acetyl-D-galactosaminyl-(N-acetylneuraminyl)-D-galactosyl-D-glucosylceramide + H2O <=> N-Acetyl-D-galactosaminyl-(N-acetylneuraminyl)-D-galactosyl-D-glucosylceramide + D-Galactose (R04633, EC 3.2.1.23). Catalysed by beta-galactosidase: 141622789.
  5-Hydroxyindoleacetaldehyde <=> 5-Hydroxyindoleacetate. 5-Hydroxyindoleacetaldehyde + NAD+ + H2O <=> 5-Hydroxyindoleacetate + H+ + NADH (R04903, EC 1.2.1.3). Catalysed by aldehyde dehydrogenase (NAD+): 141598612, 141642845; aldehyde dehydrogenase family 7 member A1: 141613649.
  5-Hydroxykynurenamine <=> 5-Hydroxykynurenine. 5-Hydroxykynurenamine + CO2 <=> 5-Hydroxykynurenine (R04909, EC 4.1.1.28). Catalysed by aromatic-L-amino-acid/L-tryptophan decarboxylase: 141592633.
  L-Selenocystathionine <=> Selenohomocysteine. L-Selenocystathionine + H2O <=> Selenohomocysteine + Ammonia + Pyruvate (R04941, EC 4.4.1.13). Catalysed by cysteine-S-conjugate beta-lyase: 141641994.
  L-Selenomethionine <=> Se-Methylselenomethionine. S-Adenosyl-L-methionine + L-Selenomethionine <=> S-Adenosyl-L-homocysteine + Se-Methylselenomethionine (R04772, EC 2.1.1.12). Catalysed by methionine S-methyltransferase: 141599082.
  L-Selenomethionine <=> Selenomethionyl-tRNA(Met). ATP + L-Selenomethionine + tRNA(Met) <=> AMP + Diphosphate + Selenomethionyl-tRNA(Met) (R04773, EC 6.1.1.10). Catalysed by methionyl-tRNA synthetase: 141626341, 141642114.
  GA1 <=> GA2. GA1 + H2O <=> GA2 + D-Galactose (R05112, EC 3.2.1.23). Catalysed by beta-galactosidase: 141622789.
  trans-3-Chloroacrylic acid <=> trans-3-Chloroallyl aldehyde. trans-3-Chloroallyl aldehyde + H2O <=> trans-3-Chloroacrylic acid + 2 H+ (R05237, EC 1.2.1.3). Catalysed by aldehyde dehydrogenase (NAD+): 141598612, 141642845.
  trans-3-Chloroallyl aldehyde <=> trans-3-Chloro-2-propene-1-ol. trans-3-Chloro-2-propene-1-ol + NAD+ <=> trans-3-Chloroallyl aldehyde + NADH + H+ (R05233, EC 1.1.1.1). Catalysed by alcohol dehydrogenase: 141592688; S-(hydroxymethyl)glutathione dehydrogenase / alcohol dehydrogenase: 141586514, 141592047, 141594743, 141604199.
  cis-3-Chloroacrylic acid <=> cis-3-Chloroallyl aldehyde. cis-3-Chloroallyl aldehyde + H2O <=> cis-3-Chloroacrylic acid + 2 H+ (R05238, EC 1.2.1.3). Catalysed by aldehyde dehydrogenase (NAD+): 141598612, 141642845.
  cis-3-Chloroallyl aldehyde <=> cis-3-Chloro-2-propene-1-ol. cis-3-Chloro-2-propene-1-ol + NAD+ <=> cis-3-Chloroallyl aldehyde + NADH + H+ (R05234, EC 1.1.1.1). Catalysed by alcohol dehydrogenase: 141592688; S-(hydroxymethyl)glutathione dehydrogenase / alcohol dehydrogenase: 141586514, 141592047, 141594743, 141604199.
  Chloroacetic acid <=> Chloroacetaldehyde. Chloroacetaldehyde + NAD+ + H2O <=> Chloroacetic acid + NADH + H+ (R05286, EC 1.2.1.3). Catalysed by aldehyde dehydrogenase (NAD+): 141598612, 141642845.
  cis-2-Chloro-4-carboxymethylenebut-2-en-1,4-olide <=> 2-Chloromaleylacetate. cis-2-Chloro-4-carboxymethylenebut-2-en-1,4-olide + H2O <=> 2-Chloromaleylacetate (R05511, EC 3.1.1.45). Catalysed by carboxymethylenebutenolidase: 141586231.
  1-Phosphatidyl-1D-myo-inositol 3,5-bisphosphate <=> 1-Phosphatidyl-1D-myo-inositol 3-phosphate. ATP + 1-Phosphatidyl-1D-myo-inositol 3-phosphate <=> ADP + 1-Phosphatidyl-1D-myo-inositol 3,5-bisphosphate (R05802, EC 2.7.1.150). Catalysed by 1-phosphatidylinositol-3-phosphate 5-kinase: 141633468.
  Kaempferol <=> Quercetin. Kaempferol + [Reduced NADPH---hemoprotein reductase] + Oxygen <=> Quercetin + [Oxidized NADPH---hemoprotein reductase] + H2O (R06538, EC 1.14.14.82). Catalysed by flavonoid 3'-monooxygenase: 141652749.
  (-)-Epicatechin <=> Cyanidin. (-)-Epicatechin + 2 NADP+ <=> Cyanidin + 2 NADPH + H+ (R06542, EC 1.3.1.77). Catalysed by anthocyanidin reductase: 141593045.
  Leucocyanidin <=> Taxifolin. Leucocyanidin + NADP+ <=> Taxifolin + NADPH + H+ (R03636, EC 1.1.1.219). Catalysed by bifunctional dihydroflavonol 4-reductase/flavanone 4-reductase: 141596488.
  1-(1-Alkenyl)-sn-glycero-3-phosphoethanolamine <=> O-1-Alk-1-enyl-2-acyl-sn-glycero-3-phosphoethanolamine. O-1-Alk-1-enyl-2-acyl-sn-glycero-3-phosphoethanolamine + H2O <=> 1-(1-Alkenyl)-sn-glycero-3-phosphoethanolamine + Carboxylate (R07379, EC 3.1.1.4). Catalysed by secretory phospholipase A2: 141597226.
  Teasterone <=> Cathasterone. Cathasterone + Oxygen + Reduced acceptor <=> Teasterone + H2O + Acceptor (R07431, EC 1.14.-.-). Catalysed by 3-epi-6-deoxocathasterone 23-monooxygenase: 141614217.
  Typhasterol <=> Castasterone. Typhasterol + NADPH + H+ + Oxygen <=> Castasterone + NADP+ + H2O (R07470, EC 1.14.-.-). Catalysed by typhasterol/6-deoxotyphasterol 2alpha-hydroxylase: 141591708.
  Abscisic acid glucose ester <=> Abscisate. Abscisate + UDP-glucose <=> Abscisic acid glucose ester + UDP (R07575, EC 2.4.1.263). Catalysed by abscisate beta-glucosyltransferase: 141648662.
  4-Fluoromuconolactone <=> 2-Maleylacetate. 4-Fluoromuconolactone + H2O <=> 2-Maleylacetate + Hydrofluoric acid (R08121, EC 3.1.1.45). Catalysed by carboxymethylenebutenolidase: 141586231.
  N-Acetyl-D-galactosamine <=> N-Acetyl-alpha-D-galactosamine 1-phosphate. N-Acetyl-D-galactosamine + ATP <=> N-Acetyl-alpha-D-galactosamine 1-phosphate + ADP (R08967, EC 2.7.1.157). Catalysed by N-acetylgalactosamine kinase: 141656823.
  7(1)-Hydroxychlorophyll a <=> Chlorophyll b. 7(1)-Hydroxychlorophyll a + NAD+ <=> Chlorophyll b + NADH + H+ (R09069, EC 1.1.1.294). Catalysed by chlorophyll(ide) b reductase: 141605931.
  7(1)-Hydroxychlorophyll a <=> Chlorophyll b. 7(1)-Hydroxychlorophyll a + NADP+ <=> Chlorophyll b + NADPH + H+ (R09070, EC 1.1.1.294). Catalysed by chlorophyll(ide) b reductase: 141605931.
  Linamarin <=> Acetone cyanohydrin. Linamarin + H2O <=> Acetone cyanohydrin + beta-D-Glucose (R10040, EC 3.2.1.21). Catalysed by beta-glucosidase: 141591946; beta-glucosidase: 141637522, 141637559; beta-glucosidase: 141595968.
  Very-long-chain (3R)-3-hydroxyacyl-CoA <=> Very-long-chain 3-oxoacyl-CoA. Very-long-chain (3R)-3-hydroxyacyl-CoA + NADP+ <=> Very-long-chain 3-oxoacyl-CoA + NADPH + H+ (R10826, EC 1.1.1.330). Catalysed by 17beta-estradiol 17-dehydrogenase / very-long-chain 3-oxoacyl-CoA reductase: 141598571.
  Very-long-chain (3R)-3-hydroxyacyl-CoA <=> Very-long-chain trans-2,3-dehydroacyl-CoA. Very-long-chain (3R)-3-hydroxyacyl-CoA <=> Very-long-chain trans-2,3-dehydroacyl-CoA + H2O (R10827, EC 4.2.1.134). Catalysed by very-long-chain (3R)-3-hydroxyacyl-CoA dehydratase: 141622982.
  (S)-2-Aminobutanoate <=> gamma-L-Glutamyl-L-2-aminobutyrate. ATP + L-Glutamate + (S)-2-Aminobutanoate <=> ADP + Orthophosphate + gamma-L-Glutamyl-L-2-aminobutyrate (R10993, EC 6.3.2.2). Catalysed by glutamate---cysteine ligase: 141653779.
  gamma-L-Glutamyl-L-2-aminobutyrate <=> Ophthalmate. ATP + gamma-L-Glutamyl-L-2-aminobutyrate + Glycine <=> ADP + Orthophosphate + Ophthalmate (R10994, EC 6.3.2.3). Catalysed by glutathione synthase: 141647299.
  1-Phosphatidyl-1D-myo-inositol 3,5-bisphosphate <=> 1-Phosphatidyl-1D-myo-inositol 3-phosphate. 1-Phosphatidyl-1D-myo-inositol 3,5-bisphosphate + H2O <=> 1-Phosphatidyl-1D-myo-inositol 3-phosphate + Orthophosphate (R12124, EC 3.1.3.-). Catalysed by phosphatidylinositol 3,5-bisphosphate 5-phosphatase: 141591734, 141613428.
  Dolichol <=> Dolichyl phosphate. CTP + Dolichol <=> CDP + Dolichyl phosphate (R01018, EC 2.7.1.108). Catalysed by dolichol kinase: 141596034.
  C22966 <=> C22967. C22966 + H2O <=> C22967 + Unsaturated fatty acid (R13395, EC 3.1.1.-). Catalysed by post-GPI attachment to proteins factor 3: 141606724.
  Daidzin <=> Daidzein. Daidzin + H2O <=> Daidzein + beta-D-Glucose (R13051, EC 3.2.1.21). Catalysed by beta-glucosidase: 141637522, 141637559; beta-glucosidase: 141595968.
  Acyl-[acyl-carrier protein] + Malonyl-[acyl-carrier protein] <=> 3-Oxoacyl-[acyl-carrier protein] + CO2 + Acyl-carrier protein (R02768, EC 2.3.1.179). Catalysed by 3-oxoacyl-[acyl-carrier-protein] synthase II: 141592499.

Other genes on the map
  141599128: cytochrome b-c1 complex subunit Rieske-4, mitochondrial-like [K00411; EC 7.1.1.8]
  141630595: cytochrome b-c1 complex subunit Rieske-4, mitochondrial-like [K00411; EC 7.1.1.8]
  cob (9725751): ubiquinol-cytochrome c reductase cytochrome b subunit [K00412]
  141596317: cytochrome b-c1 complex subunit 6-1, mitochondrial-like [K00416]
  141643386: cytochrome b-c1 complex subunit 6-1, mitochondrial-like [K00416]
  141647487: ubiquinol-cytochrome c reductase subunit 9 [K00419]
  atpI (11541046): F-type H+-transporting ATPase subunit a [K02108]
  atpF (11541044): F-type H+-transporting ATPase subunit b [K02109]
  141611113: F-type H+-transporting ATPase subunit b [K02109]
  atp8 (9725745): F-type H+-transporting ATPase subunit b [K02109]
  atpH (11541045): F-type H+-transporting ATPase subunit c [K02110]
  atpA (11541043): F-type H+/Na+-transporting ATPase subunit alpha [K02111; EC 7.1.2.2, 7.2.2.1]
  atpB (11541079): F-type H+/Na+-transporting ATPase subunit beta [K02112; EC 7.1.2.2, 7.2.2.1]
  atpE (11541078): F-type H+-transporting ATPase subunit epsilon [K02114]
  atp6 (9725778): F-type H+-transporting ATPase subunit a [K02126]
  141639687: F-type H+-transporting ATPase subunit c [K02128]
  atp9 (9725746): F-type H+-transporting ATPase subunit c [K02128]
  atp1 (9725769): F-type H+-transporting ATPase subunit alpha [K02132]
  141653702: F-type H+-transporting ATPase subunit epsilon [K02135]
  141653259: ATP synthase subunit gamma, mitochondrial-like [K02136]
  141657750: V-type H+-transporting ATPase subunit H [K02144]
  141633066: V-type proton ATPase catalytic subunit A-like [K02145; EC 7.1.2.2]
  141611812: V-type H+-transporting ATPase subunit d [K02146]
  141587106: V-type proton ATPase subunit B 2 [K02147]
  141607859: V-type proton ATPase subunit B 2-like [K02147]
  141612431: V-type H+-transporting ATPase subunit D [K02149]
  141652523: V-type H+-transporting ATPase subunit F [K02151]
  141612474: V-type proton ATPase subunit e2-like [K02153]
  141596976: V-type proton ATPase subunit a2-like [K02154]
  141586347: V-type proton ATPase 16 kDa proteolipid subunit-like [K02155]
  cox1 (9725775): cytochrome c oxidase subunit 1 [K02256; EC 7.1.1.9]
  141614511: cytochrome c oxidase assembly protein subunit 11 [K02258]
  cox3 (9725759): cytochrome c oxidase subunit 3 [K02262]
  petA (11541085): apocytochrome f [K02634]
  141607741: apocytochrome f [K02634]
  petB (11541103): cytochrome b6 [K02635]
  petD (11541104): cytochrome b6-f complex subunit 4 [K02637]
  141597118: plastocyanin [K02638]
  petG (11541091): cytochrome b6-f complex subunit 5 [K02640]
  141619190: photosystem I subunit II [K02692]
  141598778: photosystem I subunit IV [K02693]
  141610912: photosystem I subunit VI [K02695]
  psaI (11541082): photosystem I subunit VIII [K02696]
  psaJ (11541094): photosystem I subunit IX [K02697]
  141657723: photosystem I subunit XI [K02699]
  psbB (11541099): photosystem II CP47 chlorophyll apoprotein [K02704]
  psbC (11541059): photosystem II CP43 chlorophyll apoprotein [K02705]
  psbE (11541089): photosystem II cytochrome b559 subunit alpha [K02707]
  psbF (11541088): photosystem II cytochrome b559 subunit beta [K02708]
  psbH (11541102): photosystem II PsbH protein [K02709]
  psbJ (11541086): photosystem II PsbJ protein [K02711]
  psbK (11541166): photosystem II PsbK protein [K02712]
  psbL (11541087): photosystem II PsbL protein [K02713]
  psbT (11541100): photosystem II PsbT protein [K02718]
  141604739: photosystem II 22kDa protein [K03542]
  petN (11541052): cytochrome b6-f complex subunit 8 [K03689]
  141596893: NADH dehydrogenase [ubiquinone] iron-sulfur protein 4, mitochondrial-like [K03937]
  141656511: NADH dehydrogenase (ubiquinone) Fe-S protein 5 [K03938]
  141647595: NADH dehydrogenase (ubiquinone) 1 alpha subcomplex subunit 1 [K03945]
  141605175: NADH dehydrogenase (ubiquinone) 1 alpha subcomplex subunit 2 [K03946]
  141611761: NADH dehydrogenase (ubiquinone) 1 alpha subcomplex subunit 6 [K03950]
  141585947: acyl carrier protein 1, mitochondrial [K03955]
  141643684: NADH dehydrogenase (ubiquinone) 1 beta subcomplex subunit 7 [K03963]
  141648485: NADH dehydrogenase [ubiquinone] 1 beta subcomplex subunit 9-like isoform X1 [K03965]
  141652861: NADH dehydrogenase (ubiquinone) 1 beta subcomplex subunit 10 [K03966]
  141599049: GPI-anchor transamidase subunit GAA1 [K05289]
  141643285: GPI-anchor transamidase subunit K [K05290]
  141606188: GPI-anchor transamidase subunit U [K05293]
  141648174: cytochrome c [K08738]
  141591533: photosystem II Psb27 protein [K08902]
  141604740: cytochrome c6 [K08906]
  141647525: light-harvesting complex I chlorophyll a/b binding protein 1 [K08907]
  141605804: photosystem I chlorophyll a/b-binding protein 6, chloroplastic [K08908]
  141612151: chlorophyll a-b binding protein, chloroplastic [K08908]
  141653185: chlorophyll a-b binding protein 4, chloroplastic [K08910]
  141633517: photosystem I chlorophyll a/b-binding protein 5, chloroplastic-like [K08911]
  141594587: chlorophyll a-b binding protein 1B, chloroplastic-like [K08912]
  141601854: chlorophyll a-b binding protein 5, chloroplastic-like [K08913]
  141586123: light-harvesting complex II chlorophyll a/b binding protein 5 [K08916]
  141657183: NADH dehydrogenase (ubiquinone) 1 alpha subcomplex subunit 12 [K11352]
  141642249: NADH dehydrogenase (ubiquinone) 1 alpha subcomplex subunit 13 [K11353]
  141586590: light-harvesting complex II chlorophyll a/b binding protein 7 [K14172]
  141596940: alpha-1,4-fucosyltransferase [K14412; EC 2.4.1.65]
  141604744: isoprenylcysteine alpha-carbonyl methylesterase ICME-like [K15889; EC 3.1.1.-]
  141604848: L-glutamine---4-(methylsulfanyl)-2-oxobutanoate aminotransferase [K23977; EC 2.6.1.117]
  141598444: stemmadenine O-acetyltransferase [K27791; EC 2.3.1.323]

Modules complete in this genome
  Lysine biosynthesis, DAP aminotransferase pathway, aspartate => lysine (M00527)
  Jasmonic acid biosynthesis (M00113)
  Valine/isoleucine biosynthesis, pyruvate => valine / 2-oxobutanoate => isoleucine (M00019)
  Serine biosynthesis, glycerate-3P => serine (M00020)
  Shikimate pathway, phosphoenolpyruvate + erythrose-4P => chorismate (M00022)
  Tryptophan biosynthesis, chorismate => tryptophan (M00023)
  Riboflavin biosynthesis, plants and bacteria, GTP => riboflavin/FMN/FAD (M00125)
  C10-C20 isoprenoid biosynthesis, plants (M00366)
  Ornithine biosynthesis, glutamate => ornithine (M00028)
  Pyrimidine degradation, uracil => beta-alanine, thymine => 3-aminoisobutanoate (M00046)
  Adenine ribonucleotide biosynthesis, IMP => ADP,ATP (M00049)
  Pyrimidine ribonucleotide biosynthesis, UMP => UDP/UTP,CDP/CTP (M00052)
  Inositol phosphate metabolism, Ins(1,3,4)P3 => phytate (M00132)
  Methionine salvage pathway (M00034)
  Leucine degradation, leucine => acetoacetate + acetyl-CoA (M00036)
  beta-Oxidation, acyl-CoA synthesis (M00086)
  Flavanone biosynthesis, phenylalanine => naringenin (M00137)
  N-glycan precursor biosynthesis (M00055)
  Monolignol biosynthesis, phenylalanine/tyrosine => monolignol (M00039)
  NAD(P)H:quinone oxidoreductase, chloroplasts and cyanobacteria (M00145)
  Citrate cycle, first carbon oxidation, oxaloacetate => 2-oxoglutarate (M00010)
  Glycolysis, core module involving three-carbon compounds (M00002)
  Gluconeogenesis, oxaloacetate => fructose-6P (M00003)
  Glycolysis (Embden-Meyerhof pathway), glucose => pyruvate (M00001)
  Glutathione biosynthesis, glutamate => glutathione (M00118)
  Fatty acid elongation in endoplasmic reticulum (M00415)
  Pentose phosphate pathway, non-oxidative phase, fructose-6P => ribose-5P (M00007)
  Coenzyme A biosynthesis, pantothenate => CoA (M00120)
  Heme biosynthesis, plants and bacteria, glutamate => heme (M00121)
  Biotin biosynthesis, pimeloyl-ACP/CoA => biotin (M00123)
  C5 isoprenoid biosynthesis, mevalonate pathway (M00095)
  C5 isoprenoid biosynthesis, non-mevalonate pathway (M00096)
  Lycopene biosynthesis, geranylgeranyl-PP => lycopene (M00097)
  Sphingosine biosynthesis (M00099)
  C4-dicarboxylic acid cycle, NAD - malic enzyme type (M00171)
  C4-dicarboxylic acid cycle, NADP - malic enzyme type (M00172)
  Cytochrome bc1 complex respiratory unit (M00151)
  UDP-Glc biosynthesis, Glc => UDP-Glc (M00549)
  Betaine biosynthesis, choline => betaine (M00555)
  Assimilatory nitrate reduction, nitrate => ammonia (M00531)
  N-glycosylation by oligosaccharyltransferase (M00072)
  Isoleucine biosynthesis, threonine => 2-oxobutanoate => isoleucine (M00570)
  F-type ATPase, prokaryotes and chloroplasts (M00157)
  Pectin degradation (M00081)
  Fatty acid biosynthesis, initiation (M00082)
  Fatty acid biosynthesis, elongation (M00083)
  Photosystem II (M00161)
  beta-Oxidation (M00087)
  Phosphatidylethanolamine (PE) biosynthesis, ethanolamine => PE (M00092)
  Ceramide biosynthesis (M00094)
  Arginine biosynthesis, ornithine => arginine (M00844)
  Glycogen biosynthesis, glucose-1P => glycogen/starch (M00854)
  Lipoic acid biosynthesis, plants and bacteria, octanoyl-ACP => dihydrolipoyl-E2/H (M00881)
  Lipoic acid biosynthesis, eukaryotes, octanoyl-ACP => dihydrolipoyl-H (M00882)
  Pyrimidine deoxyribonucleotide biosynthesis, UDP => dTTP (M00938)
  Proline metabolism (M00972)
  Betacyanin biosynthesis, L-tyrosine => amaranthin (M00961)
  Phytosterol biosynthesis, squalene 2,3-epoxide => campesterol/sitosterol (M00917)
  Phylloquinone biosynthesis, chorismate (+ phytyl-PP) => phylloquinol (M00932)
  Pyridoxal phosphate biosynthesis, R5P + glyceraldehyde-3P + glutamine => pyridoxal-P (M00916)
  Thiamine biosynthesis, plants, AIR (+ NAD+) => TMP/thiamine/TPP (M00897)
  Thiamine salvage pathway, HMP/HET => TMP (M00899)
  UDP-L-Ara biosynthesis, L-Ala => UDP-L-Ala (M00998)
  UDP-Xyl/L-Ara biosynthesis, UDP-Glc => UDP-Xyl => UDP-L-Ala (M00997)
  UDP-GlcA/GalA biosynthesis, UDP-Glc => UDP-GlcA => UDP-GalA (M00999)
  Sulfoquinovosyldiacylglycerol (SQDG) biosynthesis, glucose-1P => SQDG (M01048)
  UDP-L-Rha biosynthesis, UDP-Glc => UDP-L-Rha (M01021)
  UDP-GlcA biosynthesis, myo-inositol => GlcA => UDP-GlcA (M00994)
  Xanthophyll cycle (M01046)
  UDP-GlcNAc biosynthesis, GlcNAc => UDP-GlcNAc (M01003)
  GDP-Man biosynthesis, Man => GDP-Man (M01015)
  Assimilatory sulfate reduction, plants, sulfate => H2S (M00987)
  Zeaxanthin biosynthesis, lycopene => beta-carotene => zeaxanthin (M01045)
  GDP-L-Fuc biosynthesis, L-Fuc => GDP-L-Fuc (M01001)
